A KEGG organism pathway
Organism: Paenibacillus polymyxa SQR-21 (Prokaryotes > Bacteria > Bacilli > Paenibacillus)
The steps and any description are KEGG's general ones. This genome's genes are matched to them by orthology.

[Reaction sequence 1]
Step 1: L-Valine <=> 3-Methyl-2-oxobutanoic acid. L-Valine + 2-Oxoglutarate <=> 3-Methyl-2-oxobutanoic acid + L-Glutamate (R01214, EC 2.6.1.42). Catalysed by branched-chain amino acid aminotransferase: PPSQR21_038920.
Step 2: 3-Methyl-2-oxobutanoic acid => 2-Dehydropantoate. 5,10-Methylenetetrahydrofolate + 3-Methyl-2-oxobutanoic acid + H2O <=> Tetrahydrofolate + 2-Dehydropantoate (R01226, EC 2.1.2.11). Catalysed by 3-methyl-2-oxobutanoate hydroxymethyltransferase: panB (PPSQR21_028720).
Step 3: 2-Dehydropantoate <=> (R)-Pantoate. (R)-Pantoate + NADP+ <=> 2-Dehydropantoate + NADPH + H+ (R02472, EC 1.1.1.169). Catalysed by 2-dehydropantoate 2-reductase: apbA (PPSQR21_006820), PPSQR21_033670.
Step 4: New starting compound: L-Aspartate => beta-Alanine. L-Aspartate <=> beta-Alanine + CO2 (R00489, EC 4.1.1.11). Catalysed by aspartate 1-decarboxylase: panD (PPSQR21_028700).
Step 5: (R)-Pantoate + beta-Alanine => Pantothenate. ATP + (R)-Pantoate + beta-Alanine <=> AMP + Diphosphate + Pantothenate (R02473, EC 6.3.2.1). Catalysed by pantoate--beta-alanine ligase: panC (PPSQR21_028710).

[Reaction sequence 2]
Step 1: Pantothenate => D-4'-Phosphopantothenate. ATP + Pantothenate <=> ADP + D-4'-Phosphopantothenate (R03018, EC 2.7.1.33). Catalysed by type III pantothenate kinase: PPSQR21_000610.
Step 2: D-4'-Phosphopantothenate => (R)-4'-Phosphopantothenoyl-L-cysteine. CTP + D-4'-Phosphopantothenate + L-Cysteine <=> CMP + Diphosphate + (R)-4'-Phosphopantothenoyl-L-cysteine (R04231, EC 6.3.2.5). Catalysed by phosphopantothenoylcysteine decarboxylase / phosphopantothenate---cysteine ligase: dfp (PPSQR21_030830).
Step 3: (R)-4'-Phosphopantothenoyl-L-cysteine => Pantetheine 4'-phosphate. (R)-4'-Phosphopantothenoyl-L-cysteine <=> Pantetheine 4'-phosphate + CO2 (R03269, EC 4.1.1.36). Catalysed by phosphopantothenoylcysteine decarboxylase / phosphopantothenate---cysteine ligase: dfp.
Step 4: Pantetheine 4'-phosphate <=> Dephospho-CoA. ATP + Pantetheine 4'-phosphate <=> Diphosphate + Dephospho-CoA (R03035, EC 2.7.7.3). Catalysed by pantetheine-phosphate adenylyltransferase: coaD (PPSQR21_019170).
Step 5: Dephospho-CoA => CoA. ATP + Dephospho-CoA <=> ADP + CoA (R00130, EC 2.7.1.24). Catalysed by dephospho-CoA kinase: coaE (PPSQR21_016870).

[Further reactions]
  3-Aminopropanal => beta-Alanine. 3-Aminopropanal + NAD+ + H2O <=> beta-Alanine + NADH + H+ (R00904, EC 1.2.1.3). Catalysed by aldehyde dehydrogenase (NAD+): putA (PPSQR21_000790), PPSQR21_037100.
  CoA + Apo-[acyl-carrier protein] => Acyl-carrier protein + Adenosine 3',5'-bisphosphate. CoA + Apo-[acyl-carrier protein] <=> Adenosine 3',5'-bisphosphate + Acyl-carrier protein (R01625, EC 2.7.8.7, 2.7.8.-). Catalysed by holo-[acyl-carrier protein] synthase: acpS (PPSQR21_007500); 4'-phosphopantetheinyl transferase: sfp (PPSQR21_015940).
  Pyruvate => (S)-2-Acetolactate. (S)-2-Acetolactate + CO2 <=> 2 Pyruvate (R00226, EC 2.2.1.6). Catalysed by acetolactate synthase I/II/III large subunit: ilvB (PPSQR21_000800), PPSQR21_014470, PPSQR21_021300; acetolactate synthase I/III small subunit: ilvH (PPSQR21_014480).
  (S)-2-Acetolactate => (R)-2,3-Dihydroxy-3-methylbutanoate. (R)-2,3-Dihydroxy-3-methylbutanoate + NADP+ <=> (S)-2-Acetolactate + NADPH + H+ (R04439, EC 1.1.1.86). Catalysed by ketol-acid reductoisomerase: ilvC (PPSQR21_014490).
  (R)-2,3-Dihydroxy-3-methylbutanoate => 3-Methyl-2-oxobutanoic acid. (R)-2,3-Dihydroxy-3-methylbutanoate <=> 3-Methyl-2-oxobutanoic acid + H2O (R04441, EC 4.2.1.9). Catalysed by dihydroxy-acid dehydratase: ilvD (PPSQR21_037990).
  Pantetheine => Pantetheine 4'-phosphate. ATP + Pantetheine <=> ADP + Pantetheine 4'-phosphate (R02971, EC 2.7.1.33). Catalysed by type III pantothenate kinase: PPSQR21_000610.
  N-((R)-Pantothenoyl)-L-cysteine => (R)-4'-Phosphopantothenoyl-L-cysteine. ATP + N-((R)-Pantothenoyl)-L-cysteine <=> ADP + (R)-4'-Phosphopantothenoyl-L-cysteine (R04391, EC 2.7.1.33). Catalysed by type III pantothenate kinase: PPSQR21_000610.

The pathway described above: Pantothenate and CoA biosynthesis - Paenibacillus polymyxa SQR-21
KEGG pathway ppq00770
Class: Metabolism > Metabolism of cofactors and vitamins

[Modules complete in this genome]
  Valine/isoleucine biosynthesis, pyruvate => valine / 2-oxobutanoate => isoleucine (M00019)
  Pantothenate biosynthesis, valine/L-aspartate => pantothenate (M00119)
  Coenzyme A biosynthesis, pantothenate => CoA (M00120)
